Cardiolipin Biosynthesis CL(i-14:0/17:0/i-21:0/i-24:0) (PW239327)

Organism: Homo sapiens
Category: Metabolic

Reactions among these elements:
1. Dihydroxyacetone phosphate + NADH => Glycerol 3-phosphate + NAD; catalyst: Glycerol-3-phosphate dehydrogenase [NAD(+)], cytoplasmic (GPD1)
2. Isotetradecanoyl-CoA + Glycerol 3-phosphate => Coenzyme A + LysoPA(i-14:0/0:0); catalyst: Glycerol-3-phosphate acyltransferase (GPAM)

Proteins:
Glycerol-3-phosphate dehydrogenase [NAD(+)], cytoplasmic (GPD1, P21695); 1-Acyl-sn-glycerol-3-phosphate acyltransferase epsilon (AGPAT5, Q9NUQ2); Phosphatidate cytidylyltransferase 2 (CDS2, O95674); CDP-diacylglycerol--glycerol-3-phosphate 3-phosphatidyltransferase, mitochondrial (PGS1, Q32NB8); Phosphatidylglycerophosphatase and protein-tyrosine phosphatase 1 (PTPMT1, Q8WUK0); Cardiolipin synthase (CRLS1, Q9UJA2); Glycerol-3-phosphate acyltransferase

Genes in the diagram:
GPAM

Metabolites:
CDP-DG(i-21:0/i-24:0); Coenzyme A; Cytidine monophosphate; Cytidine triphosphate; Dihydroxyacetone phosphate; Glycerol 3-phosphate; Heptadecanoyl-CoA; Hydrogen Ion; Isotetradecanoyl-CoA; LysoPA(i-14:0/0:0); NAD; NADH; PG(16:0/16:0); Phosphate; Pyrophosphate; Water

Summary:
Cardiolipin (CL) is an important component of the inner mitochondrial membrane where it constitutes about 20% of the total lipid composition. It is essential for the optimal function of numerous enzymes that are involved in mitochondrial energy metabolism (Wikipedia). Cardiolipin biosynthesis occurs mainly in the mitochondria, but there also exists an alternative synthesis route for CDP-diacylglycerol that takes place in the endoplasmic reticulum. This second route may supplement this pathway. All membrane-localized enzymes are coloured dark green in the image. First, dihydroxyacetone phosphate (or glycerone phosphate) from glycolysis is used by the cytosolic enzyme glycerol-3-phosphate dehydrogenase [NAD(+)] to synthesize sn-glycerol 3-phosphate. Second, the mitochondrial outer membrane enzyme glycerol-3-phosphate acyltransferase esterifies an acyl-group to the sn-1 position of sn-glycerol 3-phosphate to form 1-acyl-sn-glycerol 3-phosphate (lysophosphatidic acid or LPA). Third, the enzyme 1-acyl-sn-glycerol-3-phosphate acyltransferase converts LPA into phosphatidic acid (PA or 1,2-diacyl-sn-glycerol 3-phosphate) by esterifying an acyl-group to the sn-2 position of the glycerol backbone. PA is then transferred to the inner mitochondrial membrane to continue cardiolipin synthesis. Fourth, magnesium-dependent phosphatidate cytidylyltransferase catalyzes the conversion of PA into CDP-diacylglycerol. Fifth, CDP-diacylglycerol--glycerol-3-phosphate 3-phosphatidyltransferase synthesizes phosphatidylglycerophosphate (PGP). Sixth, phosphatidylglycerophosphatase and protein-tyrosine phosphatase dephosphorylates PGP to form phosphatidylglycerol (PG). Last, cardiolipin synthase catalyzes the synthesis of cardiolipin by transferring a phosphatidyl group from a second CDP-diacylglycerol to PG. It requires a divalent metal cation cofactor.

References:
PMID 16678169, PMID 21173190, PMID 22409430, PMID 18238778, PMID 16460752